KBase model GCF_000012645.1: Citrate cycle (TCA cycle)
Organism: Prochlorococcus marinus str. MIT 9312
6 reactions and 4 genes.
The model file names no subsystems; reactions are grouped by the subsystem or pathway that their identifiers have in BiGG, VMH, KEGG or MetaCyc, so a group may be only a fragment of its pathway.

- L-Malate <-> H2O + Fumarate in the cytosol. (S)-malate hydro-lyase (fumarate-forming) (EC 4.2.1.2), encoded by PMT9312_RS08035.
- NADP + Isocitrate <-> NADPH + H+ + Oxalosuccinate in the cytosol. Isocitrate:NADP+ oxidoreductase (decarboxylating) (EC 1.1.1.42), encoded by PMT9312_RS08705.
- H+ + Oxalosuccinate -> CO2 + 2-Oxoglutarate in the cytosol. oxalosuccinate carboxy-lyase (2-oxoglutarate-forming) (EC 1.1.1.42, 4.1.1.-), encoded by PMT9312_RS08705.
- Isocitrate <-> H2O + cis-Aconitate in the cytosol. isocitrate hydro-lyase (cis-aconitate-forming) (EC 4.2.1.3), encoded by PMT9312_RS09240.
- Citrate <-> H2O + cis-Aconitate in the cytosol. citrate hydro-lyase (cis-aconitate-forming) (EC 4.2.1.3, 4.2.1.4), encoded by PMT9312_RS09240.
- H2O + Acetyl-CoA + Oxaloacetate -> CoA + H+ + Citrate in the cytosol. acetyl-CoA:oxaloacetate C-acetyltransferase (thioester-hydrolysing) (EC 2.3.3.1, 2.3.3.16, 2.3.3.3), encoded by PMT9312_RS00825.